A KEGG organism pathway
Organism: Prochlorococcus marinus NATL1A (Prokaryotes > Bacteria > Cyanobacteriota > Prochlorococcus)
Projected from a reference pathway through KEGG orthologs, so not all of it need apply to this organism.

[Reactions]
- D-Glucose 1-phosphate => dTDP-glucose. dTTP + D-Glucose 1-phosphate <=> Diphosphate + dTDP-glucose (R02328, EC 2.7.7.24). Catalysed by glucose-1-phosphate thymidylyltransferase: rfbA (NATL1_21091).
- dTDP-glucose => dTDP-4-oxo-6-deoxy-D-glucose. dTDP-glucose <=> dTDP-4-oxo-6-deoxy-D-glucose + H2O (R06513, EC 4.2.1.46). Catalysed by dTDP-glucose 4,6-dehydratase: rfbB (NATL1_08571).

[Compounds on the reference map, across all species]
D-Glucose 1-phosphate; dTDP-glucose; dTDP-4-amino-4,6-dideoxy-D-glucose; Acarbose; dTDP-4-oxo-6-deoxy-D-glucose; Validamycin A; 2-epi-5-epi-Valiolone; 2-epi-5-epi-Valiolone 7-phosphate; 5-epi-Valiolone 7-phosphate; 5-epi-Valiolone; 2-Keto-5-epi-valiolone; Valienone; Valienone 7-phosphate; Salbostatin; Cetoniacytone A; Validoxylamine A; alpha-D-Sedoheptulopyranose 7-phosphate; Acarbose 7IV-phosphate; 5-epi-Valiolol 7-phosphate; 1-epi-Valienol 7-phosphate; 1,7-Diphospho-1-epi-valienol; NDP-1-epi-valienol 7-phosphate; dTDP-acarviose-7-phosphate; 1-epi-Valienol 1-phosphate; NDP-1-epi-valienol; Salbostatin 6'-phosphate; Validamine 7-phosphate; Validone 7-phosphate; Validoxylamine A 7'-phosphate; 2-Amino-5-epi-valiolone; 2-Aminovalienone; Cetoniacytone B; Validamycin B; Valienol 1-phosphate; GDP-valienol; Valienol 7-phosphate

Name of this pathway: Acarbose and validamycin biosynthesis - Prochlorococcus marinus NATL1A
KEGG pathway pme00525
Class: Metabolism > Biosynthesis of other secondary metabolites

[Related pathways]
- Pentose phosphate pathway; Amino sugar and nucleotide sugar metabolism
